Glyoxylate and dicarboxylate metabolism in Bacteroides dorei DSM 17855
Subsystem of AGORA 1.03 Bacteroides dorei DSM 17855, a genome-scale metabolic model of Bacteroides dorei DSM 17855. It holds 8 reactions and 5 genes.

- glycolaldehyde + H2O + NAD+ <-> glycolate + 2 H+ + NADH in the cytosol. Glycolaldehyde dehydrogenase, encoded by 483217.6.peg.2872.
- glycolate + NAD+ <-> glyoxylate + H+ + NADH in the cytosol. Glycolate dehydrogenase (NAD), no gene assigned.
- 2 glyoxylate + H+ -> 2-Hydroxy-3-oxopropanoate + CO2 in the cytosol. glyoxalate carboligase (EC 4.1.1.47), no gene assigned.
- 2-Hydroxy-3-oxopropanoate + H+ + NADH <-> D-glycerate + NAD+ in the cytosol. tartronate semialdehyde reductase (EC 1.1.1, 1.1.1.60), no gene assigned.
- glyoxylate + H+ + NADH -> glycolate + NAD+ in the cytosol. Glycolate dehydrogenase (NAD) (EC 1.1.1.26, 1.1.1.29, 1.1.1.79), encoded by 483217.6.peg.489.
- glyoxylate + H+ + NADPH -> glycolate + NADP+ in the cytosol. Glycolate Dehydrogenase (NADP) (EC 1.1.1.79), encoded by 483217.6.peg.489.
- H+ + (S)-lactaldehyde + NADH <-> (S)-propane-1,2-diol + NAD+ in the cytosol. lacaldehyde reductase (S-propane-1,2-diol forming) (EC 1.1.1.77), encoded by 483217.6.peg.1501.
- 2-phosphonatoglycolate(3-) + H2O -> glycolate + phosphate in the cytosol. Phosphoglycolate Phosphatase (EC 3.1.3.18), encoded by 483217.6.peg.1358 or 483217.6.peg.2686.